iSynCJ816_STAR (GabYvonDurocher/etcGEMs), a genome-scale metabolic model of an organism or community that the file does not name: subsystems with one or two reactions
The model file names no subsystems; reactions are grouped by the subsystem or pathway that their identifiers have in BiGG, VMH, KEGG or MetaCyc, so a group may be only a fragment of its pathway.

Other
- H+ + Ammonia ⇌ Ammonium in the cytosol. Ammomnium proton dissociation, no gene assigned.

Sulfur Cysteine and methionine metabolism
- 6 Reduced ferredoxin [cytosol] + 8 H+ [cytosol] + Sulfite [cytosol] + 0.00543691 prot_pool pseudometabolite for unmeasured proteins [autoPACMEN] → 6 Oxidized ferredoxin [cytosol] + 3 H2O [cytosol] + Hydrogen sulfide [cytosol]. Ferredoxin-sulfite reductase (EC 1.8.7.1), encoded by sir.

Nitrogen metabolism
- 2 Reduced ferredoxin [cytosol] + 2 H+ [cytosol] + Nitrate [cytosol] + 3.7812e-05 prot_pool pseudometabolite for unmeasured proteins [autoPACMEN] → 2 Oxidized ferredoxin [cytosol] + H2O [cytosol] + Nitrite [cytosol]. Ferredoxin-nitrate reductase (EC 1.7.7.2), encoded by SGL_RS06575.
- 2-Oxoglutarate [cytosol] + 2 Reduced ferredoxin [cytosol] + L-Glutamine [cytosol] + 2 H+ [cytosol] + 0.000669411 prot_pool pseudometabolite for unmeasured proteins [autoPACMEN] → 2 Oxidized ferredoxin [cytosol] + 2 L-Glutamate [cytosol]. L-glutamate ferredoxin oxidoreductase (EC 1.4.7.1), encoded by SGL_RS17380.

Amino acid metabolism: Proline and Arginine metabolism
- 2-Oxoglutarate [cytosol] + O2 [cytosol] + L-Proline [cytosol] + 0.0115832 prot_pool pseudometabolite for unmeasured proteins [autoPACMEN] → Trans 4 Hydroxy L proline C5H9NO3 [cytosol] + CO2 [cytosol] + Succinate [cytosol]. Prolyl 4-hydroxylase (EC 1.14.11.2), encoded by SGL_RS11700 or SGL_RS13675.

Glycogen and sucrose metabolism
- D-Fructose 6-phosphate [cytosol] + UDPglucose [cytosol] + 0.0033978 prot_pool pseudometabolite for unmeasured proteins [autoPACMEN] → H+ [cytosol] + Sucrose 6-phosphate [cytosol] + UDP C9H11N2O12P2 [cytosol]. Sucrose phosphate synthase (EC 2.4.1.14), encoded by SGL_RS16460.
- H2O [cytosol] + Sucrose 6-phosphate [cytosol] + 0.000216013 prot_pool pseudometabolite for unmeasured proteins [autoPACMEN] → Phosphate [cytosol] + Sucrose C12H22O11 [cytosol]. Sucrose-phosphate phosphatase (EC 3.1.3.24), encoded by SGL_RS11425.

Amino acid metabolism: Valine, Leucine and Isoleucine biosynthesis
- (S)-2-Aceto-2-hydroxybutanoate [cytosol] + 0.00149632 prot_pool pseudometabolite for unmeasured proteins [autoPACMEN] → (R)-3-Hydroxy-3-methyl-2-oxopentanoate [cytosol]. Ketol-acid reductoisomerase, encoded by ilvC.
- (R)-3-Hydroxy-3-methyl-2-oxopentanoate [cytosol] + H+ [cytosol] + Nicotinamide adenine dinucleotide phosphate - reduced [cytosol] + 0.00149632 prot_pool pseudometabolite for unmeasured proteins [autoPACMEN] → (R)-2,3-Dihydroxy-3-methylpentanoate [cytosol] + Nicotinamide adenine dinucleotide phosphate [cytosol]. Ketol-acid reductoisomerase, (R)-2,3-Dihydroxy-3-methylpentanoate forming, encoded by ilvC.

Glutathione metabolism
- Reduced glutathione [cytosol] + H2O [cytosol] + 0.00124917 prot_pool pseudometabolite for unmeasured proteins [autoPACMEN] → Cys Gly C5H10N2O3S [cytosol] + L-Glutamate [cytosol]. Glutathione hydralase (periplasmic) (EC 3.4.19.13), encoded by ggt.
- 2 Reduced glutathione [cytosol] + Hydrogen peroxide [cytosol] + 9.81717e-05 prot_pool pseudometabolite for unmeasured proteins [autoPACMEN] → Oxidized glutathione [cytosol] + 2 H2O [cytosol]. Glutathione peridoxase (EC 1.11.1.9), encoded by SGL_RS11045 or SGL_RS08615.

Calvin cycle/Pentose phosphate pathway
- ATP C10H12N5O13P3 [cytosol] + D-Ribulose 5-phosphate [cytosol] + 0.00158367 prot_pool pseudometabolite for unmeasured proteins [autoPACMEN] → ADP C10H12N5O10P2 [cytosol] + H+ [cytosol] + D-Ribulose 1,5-bisphosphate [cytosol]. Phosphoribulokinase (EC 2.7.1.19), encoded by SGL_RS11625.
- D-Fructose 6-phosphate [cytosol] + Phosphate [cytosol] + 0.00327139 prot_pool pseudometabolite for unmeasured proteins [autoPACMEN] → Acetyl phosphate [cytosol] + D-Erythrose 4-phosphate [cytosol] + H2O [cytosol]. Phosphoketolase (fructose-6-phosphate utilizing), encoded by SGL_RS16950 or SGL_RS18020.

NAD Metabolism
- ATP C10H12N5O13P3 [cytosol] + Deamino-NAD+ [cytosol] + L-Glutamine [cytosol] + H2O [cytosol] + 0.0106035 prot_pool pseudometabolite for unmeasured proteins [autoPACMEN] → AMP C10H12N5O7P [cytosol] + L-Glutamate [cytosol] + H+ [cytosol] + Nicotinamide adenine dinucleotide [cytosol] + Diphosphate [cytosol]. Nicotinate-mononucleotide adenylyltransferase (EC 6.3.5.1), encoded by SGL_RS11255.
- H+ [cytosol] + Nicotinamide [cytosol] + 5-Phospho-alpha-D-ribose 1-diphosphate [cytosol] + 0.618523 prot_pool pseudometabolite for unmeasured proteins [autoPACMEN] → NMN C11H14N2O8P [cytosol] + Diphosphate [cytosol]. NMN synthetase (EC 2.4.2.12), encoded by SGL_RS16035.

CoA Biosynthesis
- D-4'-Phosphopantothenate [cytosol] + ATP C10H12N5O13P3 [cytosol] + L-Cysteine [cytosol] + 0.00445049 prot_pool pseudometabolite for unmeasured proteins [autoPACMEN] → N-((R)-4-Phosphopantothenoyl)-L-cysteine [cytosol] + AMP C10H12N5O7P [cytosol] + H+ [cytosol] + Diphosphate [cytosol]. 4'-Phosphopantothenate:L-cysteine ligase (EC 6.3.2.5), encoded by coaBC.

Pyruvate metabolism/TCA Reactions
- Bicarbonate [cytosol] + Phosphoenolpyruvate [cytosol] + 0.00496825 prot_pool pseudometabolite for unmeasured proteins [autoPACMEN] → Oxaloacetate [cytosol] + Phosphate [cytosol]. Phosphoenolpyruvate carboxylase, encoded by SGL_RS11290.

Transport, Outer Membrane
- Bicarbonate [extracellular space] ⇌ Bicarbonate [periplasm]. Bicarbonate transport via diffusion (extracellular to periplasm), no gene assigned.
- Carbon monoxide [extracellular space] ⇌ Carbon monoxide [periplasm]. Co transport via diffusion (extracellular to periplasm), no gene assigned.

Anaplerotic Reactions
- L-Malate [cytosol] + Nicotinamide adenine dinucleotide phosphate [cytosol] + 0.000188745 prot_pool pseudometabolite for unmeasured proteins [autoPACMEN] → CO2 [cytosol] + Nicotinamide adenine dinucleotide phosphate - reduced [cytosol] + Pyruvate [cytosol]. Malic enzyme (NADP) (EC 1.1.1.40), encoded by SGL_RS02305.
- H2O [cytosol] + Diphosphate [cytosol] + 1.60673e-05 prot_pool pseudometabolite for unmeasured proteins [autoPACMEN] → H+ [cytosol] + 2 Phosphate [cytosol]. Inorganic diphosphatase (EC 3.6.1.1), encoded by SGL_RS11485.

Photorespiration/Glyoxylate Degredation
- H+ [cytosol] + Oxalate [cytosol] + 0.00022197 prot_pool pseudometabolite for unmeasured proteins [autoPACMEN] → CO2 [cytosol] + Formate [cytosol]. Oxalate decarboxylase (EC 4.1.1.2), encoded by SGL_RS06890.

Plastoquinol biosynthesis
- 4-Hydroxybenzoate [cytosol] + All-trans-Nonaprenyl diphosphate [cytosol] + 0.00132189 prot_pool pseudometabolite for unmeasured proteins [autoPACMEN] → 3-Nonaprenyl-4-hydroxybenzoate [cytosol] + Diphosphate [cytosol]. Hydroxybenzoate nonaprenyltransferase, encoded by SGL_RS16820.

Transport, Glycosomal
- 3-Phospho-D-glycerate [peroxisome/glyoxysome] ⇌ 3-Phospho-D-glycerate [cytosol]. 3-Phospho-D-glycerate transport, glycosome to cytosol, no gene assigned.

Transport, glyoxysome
- 2-Phosphoglycolate [peroxisome/glyoxysome] → 2-Phosphoglycolate [cytosol]. 2-Phosphoglycolate transport via passive diffusion, glyoxysomal, no gene assigned.

Transport, ABC system
- ATP C10H12N5O13P3 [cytosol] + H2O [cytosol] + Urea CH4N2O [periplasm] + 0.00850344 prot_pool pseudometabolite for unmeasured proteins [autoPACMEN] → ADP C10H12N5O10P2 [cytosol] + H+ [cytosol] + Phosphate [cytosol] + Urea CH4N2O [cytosol]. Urea transport via ABC system (periplasm), encoded by urtA and SGL_RS06010 and urtC and urtD and urtE.

Phylloquinone biosynthesis
- S-Adenosyl-L-methionine [cytosol] + Demethylphylloquinone [cytosol] + 0.00108906 prot_pool pseudometabolite for unmeasured proteins [autoPACMEN] → S-Adenosyl-L-homocysteine [cytosol] + H+ [cytosol] + Phylloquinone [cytosol]. Demethylphylloquinone methyltransferase (EC 2.1.1.163), encoded by SGL_RS03195.

Cofactor and Prosthetic Group Biosynthesis, Porphyrin and Chlorophyll Metabolism
- 2 H+ + Nicotinamide adenine dinucleotide - reduced + O2 + Precorrin 3 A → H2O + Nicotinamide adenine dinucleotide + Precorrin 3B in the cytosol. Precorrin 3A + Oxygen <=> Precorrin 3B (NAD), no gene assigned.
- ATP C10H12N5O13P3 [cytosol] + Co2+ [cytosol] + H2O [cytosol] + Hydrogenobyrinate a,c diamide [cytosol] + 0.000852611 prot_pool pseudometabolite for unmeasured proteins [autoPACMEN] → ADP C10H12N5O10P2 [cytosol] + Cob(II)yrinate a,c diamide [cytosol] + 2 H+ [cytosol] + Phosphate [cytosol]. Cobaltochelatase (EC 6.6.1.2), encoded by SGL_RS10270 or cobN.

Riboflavin metabolism
- GTP C10H12N5O14P3 [cytosol] + 3 H2O [cytosol] + 0.00257652 prot_pool pseudometabolite for unmeasured proteins [autoPACMEN] → 2 5 Diamino 6 hydroxy 4 5 phosphoribosylamino pyrimidine C9H14N5O8P [cytosol] + Formate [cytosol] + 2 H+ [cytosol] + Diphosphate [cytosol]. GTP cyclohydrolase II, encoded by ribA.
- FMN C17H19N4O9P [cytosol] + H2O [cytosol] + 0.0003385 prot_pool pseudometabolite for unmeasured proteins [autoPACMEN] → Phosphate [cytosol] + Riboflavin C17H20N4O6 [cytosol]. Acid phosphatase (FMN) (EC 3.1.3.102, 3.1.3.2), encoded by surE.

Heme Degradation
- 5 H+ [cytosol] + 3 Nicotinamide adenine dinucleotide phosphate - reduced [cytosol] + 3 O2 [cytosol] + Protoheme C34H30FeN4O4 [cytosol] + 0.039726 prot_pool pseudometabolite for unmeasured proteins [autoPACMEN] → Biliverdin cytosol [cytosol] + Carbon monoxide [cytosol] + Fe2+ [cytosol] + 3 H2O [cytosol] + 3 Nicotinamide adenine dinucleotide phosphate [cytosol]. Heme oxygenase 1 (EC 1.14.99.3), encoded by SGL_RS03350 or SGL_RS10385.
- Biliverdin cytosol [cytosol] + H+ [cytosol] + Nicotinamide adenine dinucleotide phosphate - reduced [cytosol] + 0.00160104 prot_pool pseudometabolite for unmeasured proteins [autoPACMEN] → Bilirubin cytosol [cytosol] + Nicotinamide adenine dinucleotide phosphate [cytosol]. Nad(p)h biliverdin reductase (EC 1.3.1.24), encoded by SGL_RS02995.

PHB byosynthesis
- Acetoacetyl-CoA [cytosol] + H+ [cytosol] + Nicotinamide adenine dinucleotide phosphate - reduced [cytosol] + 0.000781883 prot_pool pseudometabolite for unmeasured proteins [autoPACMEN] → (R)-3-Hydroxybutyryl-CoA [cytosol] + Nicotinamide adenine dinucleotide phosphate [cytosol]. Acetoacetyl CoA reductase (EC 1.1.1.36), encoded by SGL_RS08625.

cyanophycin metabolism
- L-Arginine [cytosol] + L-Aspartate [cytosol] + 2 ATP C10H12N5O13P3 [cytosol] + Cyanophycin (multi-Larginyl-poli [L--aspartic acid]) polimer (n) [cytosol] + 0.00395551 prot_pool pseudometabolite for unmeasured proteins [autoPACMEN] → 2 ADP C10H12N5O10P2 [cytosol] + Cyanophycin (multi-Larginyl-poli [L--aspartic acid]) polimer (n+2) [cytosol] + 2 H+ [cytosol] + 2 Phosphate [cytosol]. Cyanophycin sinthetase, encoded by cphA.
- Cyanophycin (multi-Larginyl-poli [L--aspartic acid]) polimer (n+2) [cytosol] + 2 H2O [cytosol] + 0.00122765 prot_pool pseudometabolite for unmeasured proteins [autoPACMEN] → L-Arginine [cytosol] + L-Aspartate [cytosol] + Cyanophycin (multi-Larginyl-poli [L--aspartic acid]) polimer (n) [cytosol]. Cyanophycinase, encoded by SGL_RS08655.

Aminosugar metabolism
- H2O [cytosol] + UDP-N-acetyl-D-glucosamine [cytosol] + 0.00159014 prot_pool pseudometabolite for unmeasured proteins [autoPACMEN] → N-Acetyl-D-mannosamine [cytosol] + H+ [cytosol] + UDP C9H11N2O12P2 [cytosol]. UDP-N-acetyl-D-glucosamine 2-epimerase (Hydrolysis) (EC 5.1.3.7, 5.1.3.14, 3.2.1.183), encoded by SGL_RS15665.

Steroid biosynthesis
- Squalene C30H50 [cytosol] + 0.0232652 prot_pool pseudometabolite for unmeasured proteins [autoPACMEN] → Diploptene [cytosol]. Squalene mutase (cyclizing) (EC 5.4.99.17), encoded by shc.
- H2O [cytosol] + Squalene C30H50 [cytosol] + 0.00300873 prot_pool pseudometabolite for unmeasured proteins [autoPACMEN] → Diplopterol [cytosol]. Squalene mutase (cyclizing) (EC 4.2.1.129), encoded by shc.

Polyprenyl Metabolism
- Farnesyl diphosphate [cytosol] + 7 Isopentenyl diphosphate [cytosol] + 0.1152 prot_pool pseudometabolite for unmeasured proteins [autoPACMEN] → All trans Decaprenyl diphosphate [cytosol] + 7 Diphosphate [cytosol]. Decaprenyl synthase (EC 2.5.1.91), encoded by SGL_RS16700.
- All trans Decaprenyl diphosphate [cytosol] + Isopentenyl diphosphate [cytosol] + 0.00120397 prot_pool pseudometabolite for unmeasured proteins [autoPACMEN] → Diphosphate [cytosol] + Undecaprenyl diphosphate [cytosol]. Undecaprenyl-diphosphate synthase, encoded by SGL_RS16700.

Terpenoid Biosynthesis
- Geranylgeranyl diphosphate C20H33O7P2 [cytosol] + 3 H+ [cytosol] + 3 Nicotinamide adenine dinucleotide phosphate - reduced [cytosol] + 0.00187481 prot_pool pseudometabolite for unmeasured proteins [autoPACMEN] → 3 Nicotinamide adenine dinucleotide phosphate [cytosol] + Phytyl diphosphate [cytosol]. Geranylgeranyl diphosphate reductase (EC 1.3.1.83), encoded by chlP.

Thiamine metabolism
- 5-amino-1-(5-phospho-D-ribosyl)imidazole [cytosol] + 2 H+ [cytosol] + 0.00213605 prot_pool pseudometabolite for unmeasured proteins [autoPACMEN] → 4-Amino-5-hydroxymethyl-2-methylpyrimidine [cytosol] + Glycolaldehyde [cytosol] + Phosphate [cytosol]. 4 amino 5 hydroxymethyl 2 methylpyrimidine synthetase, encoded by thiC.
- L-Cysteine [cytosol] + 1-deoxy-D-xylulose [cytosol] + Oxidized ferredoxin [cytosol] + L-Tyrosine [cytosol] + 0.000328783 prot_pool pseudometabolite for unmeasured proteins [autoPACMEN] → 4-Hydroxy-benzyl alcohol [cytosol] + 4-Methyl-5-(2-hydroxyethyl)-thiazole [cytosol] + CO2 [cytosol] + Reduced ferredoxin [cytosol] + H2O [cytosol] + H+ [cytosol] + Ammonium [cytosol] + Pyruvate [cytosol]. Thiazole synthesis from xylulose, encoded by thiO or thiS.

beta-Alanine metabolism
- Beta-Aminopropion aldehyde [cytosol] + H2O [cytosol] + Nicotinamide adenine dinucleotide [cytosol] + 0.00213818 prot_pool pseudometabolite for unmeasured proteins [autoPACMEN] → Beta-Alanine [cytosol] + 2 H+ [cytosol] + Nicotinamide adenine dinucleotide - reduced [cytosol]. Beta-Aminopropion aldehyde NAD+ oxidoreductase, encoded by SGL_RS15360.

Central Metabolism
- Flavin adenine dinucleotide oxidized [cytosol] + Glycerol 3-phosphate [cytosol] + 0.000513639 prot_pool pseudometabolite for unmeasured proteins [autoPACMEN] → Dihydroxyacetone phosphate [cytosol] + Flavin adenine dinucleotide reduced [cytosol]. Glycerol-3-phosphate dehydrogenase (FAD) (EC 1.1.99.5, 1.1.5.3), encoded by SGL_RS11080.

Urea cycle/amino group metabolism
- L-Arginine [cytosol] + H2O [cytosol] + 5.74986e-06 prot_pool pseudometabolite for unmeasured proteins [autoPACMEN] → Ornithine [cytosol] + Urea CH4N2O [cytosol]. Arginase (EC 3.5.3.1), encoded by SGL_RS07800.

Glycine, serine and threonine metabolism
- L-Serine [cytosol] + 0.000281248 prot_pool pseudometabolite for unmeasured proteins [autoPACMEN] → H+ [cytosol] + Ammonia [cytosol] + Pyruvate [cytosol]. L-serine ammonia-lyase (EC 4.3.1.15, 4.3.1.19, 4.3.1.17), encoded by ilvA.

ROS Detoxification
- 2 Hydrogen peroxide [cytosol] + 0.000133659 prot_pool pseudometabolite for unmeasured proteins [autoPACMEN] → 2 H2O [cytosol] + O2 [cytosol]. Catalase (EC 1.11.1.21, 1.11.1.6), encoded by katG.

Folate biosynthesis
- Dihydroneopterin [cytosol] + 0.000549123 prot_pool pseudometabolite for unmeasured proteins [autoPACMEN] → 2 Amino 4 hydroxy 6 hydroxymethyl 7 8 dihydropteridine C7H9N5O2 [cytosol] + Glycolaldehyde [cytosol]. Dihydroneopterin aldolase, encoded by folB.
- 2 Amino 4 hydroxy 6 hydroxymethyl 7 8 dihydropteridine C7H9N5O2 [cytosol] + 4-Aminobenzoate [cytosol] + 0.00132005 prot_pool pseudometabolite for unmeasured proteins [autoPACMEN] → Dihydropteroate [cytosol] + H2O [cytosol]. Dihydropteroate synthase, encoded by folP.

Tryptophan metabolism
- H2O [cytosol] + Indole 3 acetaldehyde C10H9NO [cytosol] + Nicotinamide adenine dinucleotide [cytosol] + 0.0328128 prot_pool pseudometabolite for unmeasured proteins [autoPACMEN] → 2 H+ [cytosol] + Indole 3 acetate C10H8NO2 [cytosol] + Nicotinamide adenine dinucleotide - reduced [cytosol]. Aldehyde dehydrogenase (indole-3-acetaldehyde, NAD) (EC 1.2.1.3), encoded by SGL_RS15360.

Tetrahydrobiopterin
- 2-Amino-4-hydroxy-6-(erythro-1,2,3-trihydroxypropyl)dihydropteridine triphosphate [cytosol] + 2.63323e-05 prot_pool pseudometabolite for unmeasured proteins [autoPACMEN] → 6-Pyruvoyl-5,6,7,8-tetrahydropterin [cytosol] + Inorganic triphosphate [cytosol]. 6-pyruvoyltetrahydropterin synthase (EC 4.2.3.12), encoded by SGL_RS08710.

Galactoglycerolipid metabolism
- 2 1,2-Diacyl-3-beta-D-galactosyl-sn-glycerol (n-C16) [cytosol] + 0.00180764 prot_pool pseudometabolite for unmeasured proteins [autoPACMEN] → 1,2-Diacyl-sn-glycerol (dihexadecanoyl, n-C16:0) [cytosol] + Digalactosyl-diacylglycerol(n-C16) [cytosol]. Galactolipid galactosyltransferase(16:0/16:0), encoded by SGL_RS09310.

Peptidoglycan biosynthesis
- D-Alanyl-D-alanine [cytosol] + ATP C10H12N5O13P3 [cytosol] + Reduced ferredoxin [cytosol] + UDP-N-acetylmuramoyl-L-alanyl-gamma-D-glutamyl-L-lysine [cytosol] + 0.00201742 prot_pool pseudometabolite for unmeasured proteins [autoPACMEN] → ADP C10H12N5O10P2 [cytosol] + Oxidized ferredoxin [cytosol] + Phosphate [cytosol] + UDP-N-acetylmuramoyl-L-alanyl-gamma-D-glutamyl-L-lysyl-D-alanyl-D-alanine [cytosol]. UDP-N-acetylmuramoyl-L-alanyl-D-glutamyl-L-lysyl-D-alanyl-D-alanine synthetase (gamma-glutamate), encoded by murF.

Cholesterol metabolism
- Farnesyl diphosphate [cytosol] + Isopentenyl diphosphate [cytosol] + 0.000118183 prot_pool pseudometabolite for unmeasured proteins [autoPACMEN] → Geranylgeranyl diphosphate C20H33O7P2 [cytosol] + Diphosphate [cytosol]. Farnesyltranstransferase (EC 2.5.1.29), encoded by SGL_RS02445.

Inositol phosphate metabolism
- D-Glucose 6-phosphate [cytosol] + 0.127323 prot_pool pseudometabolite for unmeasured proteins [autoPACMEN] → 1D-myo-Inositol 1-phosphate [cytosol]. Myo Inositol 1 phosphate synthase (EC 5.5.1.4), encoded by SGL_RS06335 or SGL_RS09150.

Vitamin B6 metabolism
- O2 [cytosol] + Pyridoxine [cytosol] + 0.00898648 prot_pool pseudometabolite for unmeasured proteins [autoPACMEN] → Hydrogen peroxide [cytosol] + Pyridoxal [cytosol]. Pyridoxine oxidase (EC 1.1.3.12, 1.4.3.5), encoded by pdxH.

Phenylalanine metabolism
- O2 [cytosol] + Phenylpyruvate [cytosol] + 0.00157639 prot_pool pseudometabolite for unmeasured proteins [autoPACMEN] → 2-Hydroxyphenylacetate [cytosol] + CO2 [cytosol]. Phenylpyruvate:oxygen oxidoreductase (hydroxylating,decarboxylating) (EC 1.13.11.27), encoded by hppD.

Complex Alcohol Metabolism
- 3-Methyl-2-oxobutanoate [cytosol] + H+ [cytosol] + 0.00260457 prot_pool pseudometabolite for unmeasured proteins [autoPACMEN] → 2 methylpropanal (isobutyraldehyde) [cytosol] + CO2 [cytosol]. Alpha-ketoisovalerate (3 Methyl 2 oxobutanoate) decarboxylase (KIVD) (EC 4.1.1.72), encoded by D2BR82_LACLK. Closed in the default model.

SOB reactions
- Butanol [cytosol] → Butanol [extracellular space]. Butanol transport by diffusion, no gene assigned. Closed in the default model.

Carbohydrate Metabolism
- Acetoin [cytosol] + CO2 [cytosol] + 0.0011262 prot_pool pseudometabolite for unmeasured proteins [autoPACMEN] → (S)-2-Acetolactate [cytosol] + H+ [cytosol]. Acetolactate decarboxylase (EC 4.1.1.5), encoded by ALDC_LACLA. Closed in the default model.

Nucleotide sugars metabolism
- DTDPglucose [cytosol] + 0.000479528 prot_pool pseudometabolite for unmeasured proteins [autoPACMEN] → Dtdp-galactose [cytosol]. UDPglucose 4-epimerase, encoded by galE or galE or SGL_RS03705.
- Dtdp-galactose [cytosol] + 0.000479528 prot_pool pseudometabolite for unmeasured proteins [autoPACMEN] → DTDPglucose [cytosol]. UDPglucose 4-epimerase, encoded by galE or galE or SGL_RS03705.

Transport, Lysosomal
- H2O [cytosol] + 0.00106713 prot_pool pseudometabolite for unmeasured proteins [autoPACMEN] → H2O [lysosome]. H2O transport, lysosomal, encoded by SGL_RS08525.
- H2O [lysosome] + 0.00106713 prot_pool pseudometabolite for unmeasured proteins [autoPACMEN] → H2O [cytosol]. H2O transport, lysosomal, encoded by SGL_RS08525.

Sterol Metabolism
- 2 Farnesyl diphosphate [cytosol] + H+ [cytosol] + Nicotinamide adenine dinucleotide phosphate - reduced [cytosol] + 0.0181032 prot_pool pseudometabolite for unmeasured proteins [autoPACMEN] → Nicotinamide adenine dinucleotide phosphate [cytosol] + 2 Diphosphate [cytosol] + Squalene C30H50 [cytosol]. Squalene synthase (EC 2.5.1.21), encoded by SGL_RS16655.
- Nicotinamide adenine dinucleotide phosphate [cytosol] + 2 Diphosphate [cytosol] + Squalene C30H50 [cytosol] + 0.0181032 prot_pool pseudometabolite for unmeasured proteins [autoPACMEN] → 2 Farnesyl diphosphate [cytosol] + H+ [cytosol] + Nicotinamide adenine dinucleotide phosphate - reduced [cytosol]. Squalene synthase (EC 2.5.1.21), encoded by SGL_RS16655.

Carbohydrates and related molecules
- Beta D glucose 6 phosphate C6H11O9P [cytosol] + 0.000455899 prot_pool pseudometabolite for unmeasured proteins [autoPACMEN] → Beta D Glucose 1 phosphate C6H11O9P [cytosol]. B phosphoglucomutase (EC 5.4.2.6), encoded by SGL_RS06685. Closed in the default model.
- Beta D Glucose 1 phosphate C6H11O9P [cytosol] + 0.000455899 prot_pool pseudometabolite for unmeasured proteins [autoPACMEN] → Beta D glucose 6 phosphate C6H11O9P [cytosol]. B phosphoglucomutase (EC 5.4.2.6), encoded by SGL_RS06685.

Hydrogen production
- H+ [cytosol] + Nicotinamide adenine dinucleotide phosphate - reduced [cytosol] + 0.00732801 prot_pool pseudometabolite for unmeasured proteins [autoPACMEN] → Hydrogen [cytosol] + Nicotinamide adenine dinucleotide phosphate [cytosol]. Bidirectional [NiFe] Hydrogenase (EC 1.12.1.5, 1.12.1.3), encoded by hoxE and SGL_RS09755 and hoxU and SGL_RS09740 and SGL_RS09725.
- Hydrogen [cytosol] + Nicotinamide adenine dinucleotide phosphate [cytosol] + 0.00732801 prot_pool pseudometabolite for unmeasured proteins [autoPACMEN] → H+ [cytosol] + Nicotinamide adenine dinucleotide phosphate - reduced [cytosol]. Bidirectional [NiFe] Hydrogenase (EC 1.12.1.5, 1.12.1.3), encoded by hoxE and SGL_RS09755 and hoxU and SGL_RS09740 and SGL_RS09725.

TCA cycle
- Dihydrolipoamide C8H17NOS2 [cytosol] + Nicotinamide adenine dinucleotide [cytosol] + 6.8878e-05 prot_pool pseudometabolite for unmeasured proteins [autoPACMEN] → H+ [cytosol] + Lipoamide C8H15NOS2 [cytosol] + Nicotinamide adenine dinucleotide - reduced [cytosol]. Pyruvate dehydrogenase (dihydrolipoamide dehydrogenase) reversible (EC 1.8.1.4), encoded by lpdA.
- H+ [cytosol] + Lipoamide C8H15NOS2 [cytosol] + Nicotinamide adenine dinucleotide - reduced [cytosol] + 6.8878e-05 prot_pool pseudometabolite for unmeasured proteins [autoPACMEN] → Dihydrolipoamide C8H17NOS2 [cytosol] + Nicotinamide adenine dinucleotide [cytosol]. Pyruvate dehydrogenase (dihydrolipoamide dehydrogenase) reversible (EC 1.8.1.4), encoded by lpdA.

Pyridoxine Metabolism
- 2 H2O [cytosol] + Ammonium [cytosol] + 0.5 O2 [cytosol] + Pyridoxal [cytosol] + 0.00898648 prot_pool pseudometabolite for unmeasured proteins [autoPACMEN] → 2 Hydrogen peroxide [cytosol] + Pyridoxamine [cytosol]. Pyridoxal oxidase (EC 1.4.3.5), encoded by pdxH. Closed in the default model.
- 2 Hydrogen peroxide [cytosol] + Pyridoxamine [cytosol] + 0.00898648 prot_pool pseudometabolite for unmeasured proteins [autoPACMEN] → 2 H2O [cytosol] + Ammonium [cytosol] + 0.5 O2 [cytosol] + Pyridoxal [cytosol]. Pyridoxal oxidase (EC 1.4.3.5), encoded by pdxH.